One subsystem of AGORA2 Clostridium clostridioforme 90A4, a genome-scale metabolic model of Clostridium clostridioforme 90A4, version 2.01: 13 reactions and 25 genes.

- Acetyl-CoA + Butanoyl-CoA ⇌ 3-Oxohexanoyl-CoA + Coenzyme A in the cytosol. acetyl-CoA C-acyltransferase (butanoyl-CoA) (r) (EC 2.3.1.16), encoded by (WP_002584618.1 or HMPREF1081_RS12765 or HMPREF1081_RS03440 or HMPREF1081_RS05805 or HMPREF1081_RS06675) or (WP_002588536.1 or HMPREF1081_RS03440 or HMPREF1081_RS12765 or WP_002584280.1 or HMPREF1081_RS05805 or HMPREF1081_RS06675).
- Acetyl-CoA + Hexanoyl-CoA (n-C6:0CoA) ⇌ 3-Oxooctanoyl-CoA + Coenzyme A in the cytosol. acetyl-CoA C-acyltransferase (hexanoyl-CoA) (r) (EC 2.3.1.16), encoded by HMPREF1081_RS05805 or HMPREF1081_RS06675 or HMPREF1081_RS12765 or HMPREF1081_RS03440 or WP_002584618.1.
- Acetyl-CoA + Octanoyl-CoA (n-C8:0CoA) ⇌ 3-Oxodecanoyl-CoA + Coenzyme A in the cytosol. acetyl-CoA C-acyltransferase (octanoyl-CoA) (r) (EC 2.3.1.16), encoded by HMPREF1081_RS05805 or HMPREF1081_RS06675 or WP_002584618.1 or HMPREF1081_RS12765 or HMPREF1081_RS03440.
- Acetyl-CoA + Decanoyl-CoA (n-C10:0CoA) ⇌ 3-Oxododecanoyl-CoA + Coenzyme A in the cytosol. acetyl-CoA C-acyltransferase (decanoyl-CoA) (r) (EC 2.3.1.16), encoded by HMPREF1081_RS12765 or HMPREF1081_RS03440 or WP_002584618.1 or HMPREF1081_RS05805 or HMPREF1081_RS06675.
- Acetyl-CoA + Dodecanoyl-CoA (n-C12:0CoA) ⇌ 3-Oxotetradecanoyl-CoA + Coenzyme A in the cytosol. acetyl-CoA C-acyltransferase (dodecanoyl-CoA) (r) (EC 2.3.1.16), encoded by HMPREF1081_RS06675 or HMPREF1081_RS05805 or HMPREF1081_RS03440 or HMPREF1081_RS12765 or WP_002584618.1.
- Acetyl-CoA + Tetradecanoyl-CoA (n-C14:0CoA) ⇌ 3-oxopalmitoyl-CoA(4-) + Coenzyme A in the cytosol. acetyl-CoA C-acyltransferase (tetradecanoyl-CoA) (r) (EC 2.3.1.16), encoded by WP_002584618.1 or HMPREF1081_RS03440 or HMPREF1081_RS12765 or HMPREF1081_RS05805 or HMPREF1081_RS06675.
- Water + O-Acylcarnitine ⇌ R total + L-Carnitine + proton in the cytosol. O-Acylcarnitine acylhydrolase, encoded by WP_002586759.1 or HMPREF1081_RS16090 or HMPREF1081_RS22725.
- acyl carrier protein + Acetyl-CoA ⇌ Acetyl-ACP + Coenzyme A in the cytosol. Acetyl Coenzyme A Acp Transacylase (EC 2.3.1.38), encoded by HMPREF1081_RS05445 and HMPREF1081_RS05470.
- (S)-3-Hydroxyacyl-CoA + Nicotinamide adenine dinucleotide ⇌ 3-Oxoacyl-CoA + proton + Nicotinamide adenine dinucleotide - reduced in the cytosol. (3S)-3-Hydroxyacyl-CoA:NAD+ oxidoreductase, encoded by HMPREF1081_RS06685.
- 3-Hydroxybutanoyl-CoA + Nicotinamide adenine dinucleotide phosphate ⇌ Acetoacetyl-CoA + 2 proton + Nicotinamide adenine dinucleotide phosphate - reduced in the cytosol. (S)-3-Hydroxybutanoyl-CoA:NADP+ oxidoreductase, encoded by HMPREF1081_RS05810 or HMPREF1081_RS06685 or WP_002584619.1 or HMPREF1081_RS06640.
- acyl carrier protein + Malonyl-CoA ⇌ Coenzyme A + Malonyl-[acyl-carrier protein] in the cytosol. Malonyl Coenzyme A-Acp Transacylase (EC 2.3.1.85), encoded by WP_002584548.1 or HMPREF1081_RS05455.
- O2 + Palmitoyl-CoA (n-C16:0CoA) + All-trans-Retinol → Retinyl Palmitate + Coenzyme A + Water in the cytosol. Palmitoyl-CoA:retinol O-acyltransferase, encoded by HMPREF1081_RS07265 or WP_002584357.1 or HMPREF1081_RS04920 or WP_002583273.1.
- Water + leukotriene C4(2-) ⇌ L-glutamate + Leukotriene D4 in the cytosol. (5-Glutamyl)-Peptide:Amino-Acid 5-Glutamyltransferase Arachidonic Acid Metabolism (EC 3.4.19.14), encoded by WP_002584709.1 or WP_002584579.1 or WP_002587574.1.

Subsystem: Fatty acid oxidation